# Cardiolipin Biosynthesis CL(i-14:0/18:2(9Z,11Z)/22:0/22:0) (PW244039)

Organism: Homo sapiens
Category: Metabolic

## Summary
Cardiolipin (CL) is an important component of the inner mitochondrial membrane where it constitutes about 20% of the total lipid composition. It is essential for the optimal function of numerous enzymes that are involved in mitochondrial energy metabolism (Wikipedia). Cardiolipin biosynthesis occurs mainly in the mitochondria, but there also exists an alternative synthesis route for CDP-diacylglycerol that takes place in the endoplasmic reticulum. This second route may supplement this pathway. All membrane-localized enzymes are coloured dark green in the image. First, dihydroxyacetone phosphate (or glycerone phosphate) from glycolysis is used by the cytosolic enzyme glycerol-3-phosphate dehydrogenase [NAD(+)] to synthesize sn-glycerol 3-phosphate. Second, the mitochondrial outer membrane enzyme glycerol-3-phosphate acyltransferase esterifies an acyl-group to the sn-1 position of sn-glycerol 3-phosphate to form 1-acyl-sn-glycerol 3-phosphate (lysophosphatidic acid or LPA). Third, the enzyme 1-acyl-sn-glycerol-3-phosphate acyltransferase converts LPA into phosphatidic acid (PA or 1,2-diacyl-sn-glycerol 3-phosphate) by esterifying an acyl-group to the sn-2 position of the glycerol backbone. PA is then transferred to the inner mitochondrial membrane to continue cardiolipin synthesis. Fourth, magnesium-dependent phosphatidate cytidylyltransferase catalyzes the conversion of PA into CDP-diacylglycerol. Fifth, CDP-diacylglycerol--glycerol-3-phosphate 3-phosphatidyltransferase synthesizes phosphatidylglycerophosphate (PGP). Sixth, phosphatidylglycerophosphatase and protein-tyrosine phosphatase dephosphorylates PGP to form phosphatidylglycerol (PG). Last, cardiolipin synthase catalyzes the synthesis of cardiolipin by transferring a phosphatidyl group from a second CDP-diacylglycerol to PG. It requires a divalent metal cation cofactor.

## Reactions among these elements
1. Dihydroxyacetone phosphate + NADH => Glycerol 3-phosphate + NAD; enzyme: Glycerol-3-phosphate dehydrogenase [NAD(+)], cytoplasmic (GPD1)
2. Isotetradecanoyl-CoA + Glycerol 3-phosphate => Coenzyme A + LysoPA(i-14:0/0:0); enzyme: Glycerol-3-phosphate acyltransferase (GPAM)

## Proteins
Glycerol-3-phosphate dehydrogenase [NAD(+)], cytoplasmic (GPD1, P21695); 1-Acyl-sn-glycerol-3-phosphate acyltransferase epsilon (AGPAT5, Q9NUQ2); Phosphatidate cytidylyltransferase 2 (CDS2, O95674); CDP-diacylglycerol--glycerol-3-phosphate 3-phosphatidyltransferase, mitochondrial (PGS1, Q32NB8); Phosphatidylglycerophosphatase and protein-tyrosine phosphatase 1 (PTPMT1, Q8WUK0); Cardiolipin synthase (CRLS1, Q9UJA2); Glycerol-3-phosphate acyltransferase

## Genes in the diagram
GPAM

## Metabolites
(9Z,11Z)-Octadecadienoyl-CoA; CDP-DG(22:0/22:0); CDP-DG(i-14:0/18:2(9Z,11Z)); Coenzyme A; Cytidine monophosphate; Cytidine triphosphate; Dihydroxyacetone phosphate; Glycerol 3-phosphate; Hydrogen Ion; Isotetradecanoyl-CoA; LysoPA(i-14:0/0:0); NAD; NADH; PG(16:0/16:0); Phosphate; Pyrophosphate; Water

## References
PMID 16678169, PMID 21173190, PMID 22409430, PMID 16460752